# Monobactam biosynthesis - Enterococcus faecalis ATCC 29212
KEGG pathway efq00261
Organism: Enterococcus faecalis ATCC 29212 (Prokaryotes > Bacteria > Bacilli > Enterococcus)
Projected from a reference pathway through KEGG orthologs, so not all of it need apply to this organism.
Class: Metabolism > Biosynthesis of other secondary metabolites

Monobactams are beta-lactam antibiotics containing a monocyclic beta-lactam nucleus, which is structurally different from penicillin and cephalosporin core structures with another fused ring. This diagram shows biosynthesis of nocardicin A, a naturally occurring monobactam, via the pentapeptide formed by condensation of L-4-hydroxyphenylglycine (L-pHPG), L-arginine and L-serine. Other naturally occurring monobactams are also shown but the biosynthetic pathway is not yet fully characterized. Sulfazecin and other 3-aminomonobactamic acid derivatives are derived from serine or threonine, and tabtoxinine-beta-lactam is a phytotoxin. Aztreonam, a synthetic monobactam originally isolated as SQ 26,180 from Chromobacterium violaceum, is the first clinically used monobactam.

## Reactions
- L-Aspartate => 4-Phospho-L-aspartate. ATP + L-Aspartate <=> ADP + 4-Phospho-L-aspartate (R00480, EC 2.7.2.4). Catalysed by aspartate kinase: DR75_2360.
- Pyruvate + L-Aspartate 4-semialdehyde => (2S,4S)-4-Hydroxy-2,3,4,5-tetrahydrodipicolinate. L-Aspartate 4-semialdehyde + Pyruvate <=> (2S,4S)-4-Hydroxy-2,3,4,5-tetrahydrodipicolinate + H2O (R10147, EC 4.3.3.7). Catalysed by 4-hydroxy-tetrahydrodipicolinate synthase: dapA (DR75_249).
- (2S,4S)-4-Hydroxy-2,3,4,5-tetrahydrodipicolinate => 2,3,4,5-Tetrahydrodipicolinate. 2,3,4,5-Tetrahydrodipicolinate + NAD+ + H2O <=> (2S,4S)-4-Hydroxy-2,3,4,5-tetrahydrodipicolinate + NADH + H+ (R04198, EC 1.17.1.8). Catalysed by 4-hydroxy-tetrahydrodipicolinate reductase: dapB (DR75_560).
- (2S,4S)-4-Hydroxy-2,3,4,5-tetrahydrodipicolinate => 2,3,4,5-Tetrahydrodipicolinate. 2,3,4,5-Tetrahydrodipicolinate + NADP+ + H2O <=> (2S,4S)-4-Hydroxy-2,3,4,5-tetrahydrodipicolinate + NADPH + H+ (R04199, EC 1.17.1.8). Catalysed by 4-hydroxy-tetrahydrodipicolinate reductase: dapB.

## Other genes on the map
- asd (DR75_248): aspartate-semialdehyde dehydrogenase [K00133; EC 1.2.1.11]
